Nucleotide Metabolism in Parvimonas sp. oral taxon 110
Subsystem of Parvimonas sp oral taxon 110 str F0139 (ModelSEED/AGORA2_models), a genome-scale metabolic model of Parvimonas sp. oral taxon 110. It holds 3 reactions and 3 genes.
The model file names no subsystems; reactions are grouped by the subsystem or pathway that their identifiers have in BiGG, VMH, KEGG or MetaCyc, so a group may be only a fragment of its pathway.

reaction | equation | compartment | EC | gene rule | PMID
ADK2: adenylate kinase (Inorganic triphosphate) | AMP + triphosphate(5-) <-> ADP + Diphosphate | cytoplasm | 2.7.4.3 | HMPREF9126_RS01980 | -
AIRC4: Phosphoribosylaminoimidazole carboxylase | 5-amino-1-(5-phospho-D-ribosyl)imidazole + ATP + Bicarbonate -> 5-amino-1-(5-phospho-D-ribosyl)imidazole-4-carboxylate + ADP + H+ + phosphate | cytoplasm | 4.1.1.21 | HMPREF9126_RS01595 and unknown gene | -
CTPS1: CTP Synthase (NH3) | ATP + Ammonium + UTP -> ADP + CTP + 2 H+ + phosphate | cytoplasm | 6.3.4.2 | HMPREF9126_RS00520 | -